Arginine and proline metabolism - Vibrio sp. dhg
KEGG pathway vid00330
Organism: Vibrio sp. dhg (Prokaryotes > Bacteria > other Gammaproteobacteria > Vibrio)
Genes are placed on KEGG's reference pathway by orthology. The organism may not use every step.
Only part of this genome's gene assignments is listed here.
Class: Metabolism > Amino acid metabolism

Proline biosynthesis, glutamate => proline (module M00015, complete in this genome)
Step 1: L-Glutamate => L-Glutamyl 5-phosphate. ATP + L-Glutamate <=> ADP + L-Glutamyl 5-phosphate (R00239, EC 2.7.2.11). Catalysed by glutamate 5-kinase: DBX26_03230.
Step 2: L-Glutamyl 5-phosphate => L-Glutamate 5-semialdehyde. L-Glutamate 5-semialdehyde + Orthophosphate + NADP+ <=> L-Glutamyl 5-phosphate + NADPH + H+ (R03313, EC 1.2.1.41). Catalysed by glutamate-5-semialdehyde dehydrogenase: DBX26_03235.
Step 3: L-Glutamate 5-semialdehyde <=> (S)-1-Pyrroline-5-carboxylate. L-Glutamate 5-semialdehyde <=> (S)-1-Pyrroline-5-carboxylate + H2O (R03314). Non-enzymatic.
Step 4: (S)-1-Pyrroline-5-carboxylate <=> L-Proline. L-Proline + NADP+ <=> (S)-1-Pyrroline-5-carboxylate + NADPH + H+ (R01251, EC 1.5.1.2). Catalysed by pyrroline-5-carboxylate reductase: DBX26_12820.

Polyamine biosynthesis, arginine => ornithine => putrescine (module M00134, complete in this genome)
Step 1: L-Arginine => L-Ornithine. L-Arginine + H2O <=> L-Ornithine + Urea (R00551, EC 3.5.3.1). Catalysed by arginase: DBX26_06555, DBX26_06590.
Step 2: L-Ornithine => Putrescine. L-Ornithine <=> Putrescine + CO2 (R00670, EC 4.1.1.17). Catalysed by ornithine decarboxylase: DBX26_21550.

Proline degradation, proline => glutamate (module M00970, complete in this genome)
Step 1: L-Proline => (S)-1-Pyrroline-5-carboxylate. L-Proline + Quinone <=> (S)-1-Pyrroline-5-carboxylate + Hydroquinone (R01253, EC 1.5.5.2). Catalysed by RHH-type transcriptional regulator, proline utilization regulon repressor / proline dehydrogenase / delta 1-pyrroline-5-carboxylate dehydrogenase: DBX26_21185.
Step 2: (S)-1-Pyrroline-5-carboxylate <=> L-Glutamate 5-semialdehyde. L-Glutamate 5-semialdehyde <=> (S)-1-Pyrroline-5-carboxylate + H2O (R03314). Non-enzymatic.
Step 3: L-Glutamate 5-semialdehyde => L-Glutamate. L-Glutamate 5-semialdehyde + NADP+ + H2O <=> L-Glutamate + NADPH + H+ (R13148, EC 1.2.1.88). Catalysed by RHH-type transcriptional regulator, proline utilization regulon repressor / proline dehydrogenase / delta 1-pyrroline-5-carboxylate dehydrogenase: DBX26_21185.

GABA biosynthesis, prokaryotes, putrescine => GABA (module M00136, partly present)
Step 1: Putrescine => gamma-L-Glutamylputrescine. ATP + L-Glutamate + Putrescine <=> ADP + Orthophosphate + gamma-L-Glutamylputrescine (R07414, EC 6.3.1.11). Catalysed by gamma-glutamylputrescine synthase: DBX26_08295.
Step 2: gamma-L-Glutamylputrescine => gamma-Glutamyl-gamma-aminobutyraldehyde. Reaction R07415.
Step 3: gamma-Glutamyl-gamma-aminobutyraldehyde => 4-(L-gamma-Glutamylamino)butanoate. gamma-Glutamyl-gamma-aminobutyraldehyde + NAD+ + H2O <=> 4-(L-gamma-Glutamylamino)butanoate + NADH + H+ (R07417, EC 1.2.1.99). Catalysed by 4-(gamma-glutamylamino)butanal dehydrogenase: DBX26_08280. Alternatively: gamma-Glutamyl-gamma-aminobutyraldehyde + NADP+ + H2O <=> 4-(L-gamma-Glutamylamino)butanoate + NADPH + H+ (R07418, EC 1.2.1.99). Catalysed by 4-(gamma-glutamylamino)butanal dehydrogenase: DBX26_08280.
Step 4: 4-(L-gamma-Glutamylamino)butanoate => 4-Aminobutanoate. Reaction R07419.

Arginine succinyltransferase pathway, arginine => glutamate (module M00879, partly present)
Step 1: L-Arginine => N2-Succinyl-L-arginine. Succinyl-CoA + L-Arginine <=> CoA + N2-Succinyl-L-arginine (R00832, EC 2.3.1.109). Catalysed by arginine N-succinyltransferase: astA (DBX26_13925).
Step 2: N2-Succinyl-L-arginine => N2-Succinyl-L-ornithine. Reaction R04189.
Step 3: N2-Succinyl-L-ornithine => N-Succinyl-L-glutamate 5-semialdehyde. Reaction R04217.
Step 4: N-Succinyl-L-glutamate 5-semialdehyde => N-Succinyl-L-glutamate. N-Succinyl-L-glutamate 5-semialdehyde + NAD+ + H2O <=> N-Succinyl-L-glutamate + NADH + H+ (R05049, EC 1.2.1.71). Catalysed by succinylglutamic semialdehyde dehydrogenase: astD (DBX26_13920).
Step 5: N-Succinyl-L-glutamate => L-Glutamate. N-Succinyl-L-glutamate + H2O <=> L-Glutamate + Succinate (R00411, EC 3.5.1.96). Catalysed by succinylglutamate desuccinylase: DBX26_06330.

Polyamine biosynthesis, arginine => agmatine => putrescine => spermidine (module M00133, partly present)
Step 1: L-Arginine => Agmatine. L-Arginine <=> Agmatine + CO2 (R00566, EC 4.1.1.19). Catalysed by arginine decarboxylase: DBX26_20480.
Step 2: Agmatine => Putrescine. Agmatine + H2O <=> Putrescine + Urea (R01157, EC 3.5.3.11). Catalysed by agmatinase: speB (DBX26_20485).
Step 3: New starting compound: S-Adenosyl-L-methionine => S-Adenosylmethioninamine. Reaction R00178.
Step 4: S-Adenosylmethioninamine + Putrescine => Spermidine. Reaction R01920.

Further reactions
* N4-Acetylaminobutanal => 4-Acetamidobutanoate. N4-Acetylaminobutanal + NAD+ + H2O <=> 4-Acetamidobutanoate + NADH + H+ (R05050, EC 1.2.1.3). Catalysed by aldehyde dehydrogenase (NAD+): DBX26_22280.
* (S)-1-Pyrroline-5-carboxylate <=> L-Proline. L-Proline + NAD+ <=> (S)-1-Pyrroline-5-carboxylate + NADH + H+ (R01248, EC 1.5.1.2). Catalysed by pyrroline-5-carboxylate reductase: DBX26_12820.
* 4-Guanidinobutanamide => 4-Guanidinobutanoate. 4-Guanidinobutanamide + H2O <=> 4-Guanidinobutanoate + Ammonia (R03180, EC 3.5.1.4). Catalysed by amidase: DBX26_06905.
* 4-Guanidinobutanal => 4-Guanidinobutanoate. 4-Guanidinobutanal + NAD+ + H2O <=> 4-Guanidinobutanoate + NADH + H+ (R03177, EC 1.2.1.54). Catalysed by 4-guanidinobutyraldehyde dehydrogenase / NAD-dependent aldehyde dehydrogenase: DBX26_04695.
* Agmatine => N-Carbamoylputrescine. Agmatine + H2O <=> N-Carbamoylputrescine + Ammonia (R01416, EC 3.5.3.12). Catalysed by agmatine deiminase: aguA (DBX26_08265).
* N-Carbamoylputrescine => Putrescine. N-Carbamoylputrescine + H2O <=> Putrescine + CO2 + Ammonia (R01152, EC 3.5.1.53). Catalysed by N-carbamoylputrescine amidase: aguB (DBX26_08270).
* 4-Aminobutyraldehyde => 4-Aminobutanoate. 4-Aminobutyraldehyde + NADP+ + H2O <=> 4-Aminobutanoate + NADPH + H+ (R01986, EC 1.2.1.3). Catalysed by aldehyde dehydrogenase (NAD+): DBX26_22280.
* 4-Aminobutyraldehyde => 4-Aminobutanoate. 4-Aminobutyraldehyde + NAD+ + H2O <=> 4-Aminobutanoate + NADH + H+ (R02549, EC 1.2.1.3, 1.2.1.-). Catalysed by aldehyde dehydrogenase (NAD+): DBX26_22280; 4-guanidinobutyraldehyde dehydrogenase / NAD-dependent aldehyde dehydrogenase: DBX26_04695.
* Putrescine => N-Acetylputrescine. Acetyl-CoA + Putrescine <=> CoA + N-Acetylputrescine (R01154, EC 2.3.1.57). Catalysed by diamine N-acetyltransferase: DBX26_23295.
* Putrescine => 4-Aminobutyraldehyde. Putrescine + Pyruvate <=> 4-Aminobutyraldehyde + L-Alanine (R08714, EC 2.6.1.113). Catalysed by putrescine---pyruvate transaminase: DBX26_04665.
* L-Aspartate 4-semialdehyde + Putrescine => Carboxyspermidine. Putrescine + L-Aspartate 4-semialdehyde + NADPH + H+ <=> Carboxyspermidine + H2O + NADP+ (R09079, EC 1.5.1.43). Catalysed by carboxynorspermidine synthase: DBX26_09045.
* Carboxyspermidine => Spermidine. Carboxyspermidine <=> Spermidine + CO2 (R09081, EC 4.1.1.96). Catalysed by carboxynorspermidine decarboxylase: nspC (DBX26_09040).
* Creatinine => N-Methylhydantoin. Creatinine + H2O <=> N-Methylhydantoin + Ammonia (R02922, EC 3.5.4.21). Catalysed by cytosine/creatinine deaminase: DBX26_20325.
* N-Methylhydantoin <=> N-Carbamoylsarcosine. ATP + N-Methylhydantoin + 2 H2O <=> ADP + Orthophosphate + N-Carbamoylsarcosine (R03187, EC 3.5.2.14). Catalysed by N-methylhydantoinase A: DBX26_06670.
* L-Glutamate 5-semialdehyde => L-Glutamate. L-Glutamate 5-semialdehyde + NAD+ + H2O <=> L-Glutamate + NADH + H+ (R00245, EC 1.2.1.88). Catalysed by RHH-type transcriptional regulator, proline utilization regulon repressor / proline dehydrogenase / delta 1-pyrroline-5-carboxylate dehydrogenase: DBX26_21185.
* (S)-1-Pyrroline-5-carboxylate => L-Glutamate. (S)-1-Pyrroline-5-carboxylate + NAD+ + 2 H2O <=> L-Glutamate + NADH + H+ (R00707, EC 1.2.1.88). Catalysed by RHH-type transcriptional regulator, proline utilization regulon repressor / proline dehydrogenase / delta 1-pyrroline-5-carboxylate dehydrogenase: DBX26_21185.
* L-1-Pyrroline-3-hydroxy-5-carboxylate => Hydroxyproline. Hydroxyproline + NAD+ <=> L-1-Pyrroline-3-hydroxy-5-carboxylate + NADH + H+ (R03291, EC 1.5.1.2). Catalysed by pyrroline-5-carboxylate reductase: DBX26_12820.
* L-1-Pyrroline-3-hydroxy-5-carboxylate => Hydroxyproline. Hydroxyproline + NADP+ <=> L-1-Pyrroline-3-hydroxy-5-carboxylate + NADPH + H+ (R03293, EC 1.5.1.2). Catalysed by pyrroline-5-carboxylate reductase: DBX26_12820.
* L-4-Hydroxyglutamate semialdehyde => L-erythro-4-Hydroxyglutamate. L-erythro-4-Hydroxyglutamate + NADH + H+ <=> L-4-Hydroxyglutamate semialdehyde + NAD+ + H2O (R05051, EC 1.2.1.88). Catalysed by RHH-type transcriptional regulator, proline utilization regulon repressor / proline dehydrogenase / delta 1-pyrroline-5-carboxylate dehydrogenase: DBX26_21185.
* L-erythro-4-Hydroxyglutamate => (4R)-4-Hydroxy-2-oxoglutarate. L-erythro-4-Hydroxyglutamate + 2-Oxoglutarate <=> (4R)-4-Hydroxy-2-oxoglutarate + L-Glutamate (R05052, EC 2.6.1.1). Catalysed by aspartate aminotransferase: DBX26_16725.
* L-erythro-4-Hydroxyglutamate => (4R)-4-Hydroxy-2-oxoglutarate. D-Aspartate + (4R)-4-Hydroxy-2-oxoglutarate <=> Oxaloacetate + L-erythro-4-Hydroxyglutamate (R05053, EC 2.6.1.21). Catalysed by D-alanine transaminase: DBX26_23175.
* L-1-Pyrroline-3-hydroxy-5-carboxylate => L-erythro-4-Hydroxyglutamate. L-1-Pyrroline-3-hydroxy-5-carboxylate + NAD+ + 2 H2O <=> L-erythro-4-Hydroxyglutamate + NADH + H+ (R04444, EC 1.2.1.88). Catalysed by RHH-type transcriptional regulator, proline utilization regulon repressor / proline dehydrogenase / delta 1-pyrroline-5-carboxylate dehydrogenase: DBX26_21185.
* L-1-Pyrroline-3-hydroxy-5-carboxylate => L-erythro-4-Hydroxyglutamate. L-1-Pyrroline-3-hydroxy-5-carboxylate + NADP+ + 2 H2O <=> L-erythro-4-Hydroxyglutamate + NADPH + H+ (R04445, EC 1.2.1.88). Catalysed by RHH-type transcriptional regulator, proline utilization regulon repressor / proline dehydrogenase / delta 1-pyrroline-5-carboxylate dehydrogenase: DBX26_21185.
* L-Ornithine <=> L-Proline. L-Ornithine <=> L-Proline + Ammonia (R00671, EC 4.3.1.12). Catalysed by ornithine cyclodeaminase: DBX26_18530.
* 1,3-Diaminopropane + L-Aspartate 4-semialdehyde => Carboxynorspermidine. 1,3-Diaminopropane + L-Aspartate 4-semialdehyde + NADPH + H+ <=> Carboxynorspermidine + H2O + NADP+ (R09080, EC 1.5.1.43). Catalysed by carboxynorspermidine synthase: DBX26_09045.
* Carboxynorspermidine => Norspermidine. Carboxynorspermidine <=> Norspermidine + CO2 (R09082, EC 4.1.1.96). Catalysed by carboxynorspermidine decarboxylase: nspC.

Modules complete in this genome
* Polyamine biosynthesis, arginine => ornithine => putrescine (M00134)
* Proline biosynthesis, glutamate => proline (M00015)
* Proline degradation, proline => glutamate (M00970)
